Model Exported from COBRA Toolbox (LucianaMartins26/DielModels): Inositol metabolism
Organism: Arabidopsis thaliana
3 reactions and 2 genes.

1. methylmalonate-semialdehyde dehydrogenase, putative (R00705_c_Day), EC 1.2.1.18
   3-Oxopropanoate Day + CoA_c Day + NAD+ Day → Acetyl-CoA Day + CO2_c Day + H+_c Day + NADH Day  (unknownCompartment3 Day)

2. triosephosphate isomerase, chloroplast, putative (R01015_c_Day), EC 5.3.1.1
   (2R)-2-Hydroxy-3-(phosphonooxy)-propanal_c Day ⇌ Glycerone phosphate_c Day  (unknownCompartment3 Day)
   Genes: TIM or TPI

3. triosephosphate isomerase, chloroplast, putative (R01015_p_Day), EC 5.3.1.1
   (2R)-2-Hydroxy-3-(phosphonooxy)-propanal_p Day ⇌ Glycerone phosphate_p Day  (unknownCompartment6 Day)
   Genes: TIM or TPI